bin61.mdl (vicru93/Community-scale-metabolic-modelling-in-AD): Cell Envelope Biosynthesis
Organism: an organism or community that the file does not name
4 reactions and 3 genes.
The model file names no subsystems; reactions are grouped by the subsystem or pathway that their identifiers have in BiGG, VMH, KEGG or MetaCyc, so a group may be only a fragment of its pathway.

1. acyl-[acyl-carrier-protein] synthetase  (n-C16:1), EC 6.2.1.20
   ATP + ACP + hexadecenoate → PPi + AMP + 2 H+ + Hexadecenoyl-ACP  (cytosol)
   Genes: bin61.fa_assembly.RAST.CDS.10 and bin61.fa_assembly.RAST.CDS.10_mRNA

2. laurate-[acyl-carrier-protein] ligase, EC 6.2.1.20
   ATP + ddca + ACP → PPi + AMP + H+ + Dodecanoyl-ACP  (cytosol)
   Genes: bin61.fa_assembly.RAST.CDS.10 and bin61.fa_assembly.RAST.CDS.10_mRNA

3. acyl-[acyl-carrier-protein] synthetase  (n-C14:1), EC 6.2.1.20
   ATP + ACP + tetradecenoate → PPi + AMP + 2 H+ + Tetradecenoyl-ACP  (cytosol)
   Genes: bin61.fa_assembly.RAST.CDS.10 and bin61.fa_assembly.RAST.CDS.10_mRNA

4. enoyl-[acyl-carrier-protein] reductase (NADH) (n-C18:0), EC 1.3.1.9
   NADH + H+ + trans-octadec-2-enoyl-[acyl-carrier protein] ⇌ NAD + Octadecanoyl-ACP  (cytosol)
   Genes: bin61.fa_assembly.RAST.CDS.1428